One subsystem of filtered-Reactions.tbl (DriesClose/Validation-PaRMMoSaHN), a genome-scale metabolic model of an organism or community that the file does not name: 5 reactions and 1 gene.

1. acyl-CoA oxidase (octadecanoyl-CoA), peroxisomal, EC 1.3.3.6
   H+ + O2 + strcoa → H2O2 + (2E)-Octadecenoyl-CoA  (cytosol)
   Genes: KMAKEL_15255

2. acyl-CoA oxidase (hexadecanoyl-CoA), peroxisomal, EC 1.3.3.6
   O2 + Palmitoyl-CoA → H2O2 + (2E)-Hexadecenoyl-CoA  (cytosol)
   Genes: KMAKEL_15255

3. acyl-CoA oxidase, EC 1.3.3.6
   O2 + Myristoyl-CoA → H2O2 + (2E)-Tetradecenoyl-CoA  (cytosol)
   Genes: KMAKEL_15255

4. acyl-CoA oxidase (dodecanoyl-CoA), peroxisomal, EC 1.3.3.6
   O2 + Lauroyl-CoA → H2O2 + (2E)-Dodecenoyl-CoA  (cytosol)
   Genes: KMAKEL_15255

5. acyl-CoA oxidase (decanoyl-CoA), peroxisomal, EC 1.3.3.6
   O2 + Decanoyl-CoA → H2O2 + (2E)-Decenoyl-CoA  (cytosol)
   Genes: KMAKEL_15255

Subsystem: methyl ketone biosynthesis (engineered)